Pathway: Citrate cycle (TCA cycle) - Campylobacter fetus subsp. fetus 04/554
KEGG pathway cft00020
Organism: Campylobacter fetus subsp. fetus 04/554 (Prokaryotes > Bacteria > Campylobacterota > Campylobacter)
Projected from a reference pathway through KEGG orthologs, so not all of it need apply to this organism.
Class: Metabolism > Carbohydrate metabolism

Citrate cycle, first carbon oxidation, oxaloacetate => 2-oxoglutarate (module M00010, complete in this genome)
(1) Oxaloacetate + Acetyl-CoA <=> Citrate. Citrate + CoA <=> Acetyl-CoA + H2O + Oxaloacetate (R00351, EC 2.3.3.1). Catalysed by citrate synthase: gltA (CFF04554_0179).
(2) Citrate <=> Isocitrate. Citrate <=> cis-Aconitate + H2O (R01325, EC 4.2.1.3). Catalysed by aconitate hydratase 2 / 2-methylisocitrate dehydratase: acnB (CFF04554_0987). Then: Isocitrate <=> cis-Aconitate + H2O (R01900, EC 4.2.1.3). Catalysed by aconitate hydratase 2 / 2-methylisocitrate dehydratase: acnB. Alternatively: Citrate <=> Isocitrate (R01324, EC 4.2.1.3). Catalysed by aconitate hydratase 2 / 2-methylisocitrate dehydratase: acnB.
(3) Isocitrate => 2-Oxoglutarate. Isocitrate + NADP+ <=> Oxalosuccinate + NADPH + H+ (R01899, EC 1.1.1.42). Catalysed by isocitrate dehydrogenase: icd (CFF04554_0914). Then: Oxalosuccinate <=> 2-Oxoglutarate + CO2 (R00268, EC 1.1.1.42). Catalysed by isocitrate dehydrogenase: icd. Alternatively: Isocitrate + NADP+ <=> 2-Oxoglutarate + CO2 + NADPH + H+ (R00267, EC 1.1.1.42). Catalysed by isocitrate dehydrogenase: icd.

Citrate cycle (TCA cycle, Krebs cycle) (module M00009, partly present)
(1) Acetyl-CoA + Oxaloacetate <=> Citrate. Reaction R00351 (gltA), as in step 1 of module M00010.
(2) Citrate <=> Isocitrate. Reaction R01325 (acnB), as in step 2 of module M00010. Then: Reaction R01900 (acnB), as in step 2 of module M00010. Alternatively: Reaction R01324 (acnB), as in step 2 of module M00010.
(3) Isocitrate => 2-Oxoglutarate. Reaction R01899 (icd), as in step 3 of module M00010. Then: Reaction R00268 (icd), as in step 3 of module M00010. Alternatively: Reaction R00267 (icd), as in step 3 of module M00010.
(4) 2-Oxoglutarate + Enzyme N6-(lipoyl)lysine => [Dihydrolipoyllysine-residue succinyltransferase] S-succinyldihydrolipoyllysine. Reaction R00621 then R03316 or R01700. No gene is listed for this step.
(5) [Dihydrolipoyllysine-residue succinyltransferase] S-succinyldihydrolipoyllysine <=> Succinyl-CoA + Enzyme N6-(dihydrolipoyl)lysine. Reaction R02570. No gene is listed for this step.
(6) Enzyme N6-(dihydrolipoyl)lysine <=> Enzyme N6-(lipoyl)lysine. Reaction R07618. No gene is listed for this step.
* Alternative to steps 4-5: 2-Oxoglutarate <=> Succinyl-CoA. 2 Reduced ferredoxin + Succinyl-CoA + CO2 + 2 H+ <=> 2 Oxidized ferredoxin + 2-Oxoglutarate + CoA (R01197, EC 1.2.7.11, 1.2.7.3). Catalysed by 2-oxoglutarate/2-oxoacid ferredoxin oxidoreductase subunit alpha: oorA (CFF04554_0909); 2-oxoglutarate/2-oxoacid ferredoxin oxidoreductase subunit beta: oorB (CFF04554_0908); 2-oxoglutarate ferredoxin oxidoreductase subunit delta: oorD (CFF04554_0910); 2-oxoglutarate ferredoxin oxidoreductase subunit gamma: oorC (CFF04554_0907).
(7) Succinyl-CoA <=> Succinate. ATP + Succinate + CoA <=> ADP + Orthophosphate + Succinyl-CoA (R00405, EC 6.2.1.5). Catalysed by succinyl-CoA synthetase alpha subunit: sucD (CFF04554_0911); succinyl-CoA synthetase beta subunit: sucC (CFF04554_0912).
(8) Succinate <=> Fumarate. Quinone + Succinate <=> Hydroquinone + Fumarate (R02164, EC 1.3.5.1). Catalysed by succinate dehydrogenase flavoprotein subunit: frdA (CFF04554_0414); succinate dehydrogenase iron-sulfur subunit: frdB (CFF04554_0413); succinate dehydrogenase subunit C: frdC (CFF04554_0415).
(9) Fumarate <=> (S)-Malate. (S)-Malate <=> Fumarate + H2O (R01082, EC 4.2.1.2). Catalysed by fumarate hydratase, class II: fumC (CFF04554_0963).
(10) (S)-Malate => Oxaloacetate. (S)-Malate + NAD+ <=> Oxaloacetate + NADH + H+ (R00342, EC 1.1.1.37). Catalysed by malate dehydrogenase: mdh (CFF04554_0913). Alternatively: (S)-Malate + Quinone <=> Oxaloacetate + Hydroquinone (R00361, EC 1.1.5.4). Catalysed by malate dehydrogenase (quinone): mqo (CFF04554_0621).

Further reactions
* Pyruvate <=> Acetyl-CoA. 2 Reduced ferredoxin + Acetyl-CoA + CO2 + 2 H+ <=> 2 Oxidized ferredoxin + Pyruvate + CoA (R01196, EC 1.2.7.1, 1.2.7.11). Catalysed by 2-oxoglutarate/2-oxoacid ferredoxin oxidoreductase subunit alpha: oorA; 2-oxoglutarate/2-oxoacid ferredoxin oxidoreductase subunit beta: oorB; pyruvate-ferredoxin/flavodoxin oxidoreductase: por (CFF04554_0391).
* Oxaloacetate => Phosphoenolpyruvate. ATP + Oxaloacetate <=> ADP + Phosphoenolpyruvate + CO2 (R00341, EC 4.1.1.49). Catalysed by phosphoenolpyruvate carboxykinase (ATP): pckA (CFF04554_1320).
* Pyruvate => Oxaloacetate. ATP + Pyruvate + HCO3- <=> ADP + Orthophosphate + Oxaloacetate (R00344, EC 6.4.1.1). Catalysed by pyruvate carboxylase subunit A: pycA (CFF04554_0685); pyruvate carboxylase subunit B: pycB (CFF04554_1319).

Modules complete in this genome
* Citrate cycle, first carbon oxidation, oxaloacetate => 2-oxoglutarate (M00010)
* Gluconeogenesis, oxaloacetate => fructose-6P (M00003)
* Pyruvate oxidation, pyruvate => acetyl-CoA (M00307)
